One subsystem of AGORA2 Bacillus cereus BAG2O 1, a genome-scale metabolic model of Bacillus cereus BAG2O 1, version 2.01: 24 reactions and 23 genes.

1. Alpha-Amylase, Extracellular (Strch1 -> Strch2)
   8 H2O + starch, structure 1 (1,6-{7[1,4-Glc], 4[1,4-Glc]}) => 8 D-glucose + starch, structure 2 (1,6-{2[1,4-Glc], [1,4-Glc]})  (extracellular space)

2. Oligo-1, 6-Glucosidase (Strch2 ->Strch3), Extracellular
   H2O + starch, structure 2 (1,6-{2[1,4-Glc], [1,4-Glc]}) => D-glucose + Maltose  (extracellular space)

3. Alpha-Amylase, Extracellular (Glygn2 -> Glygn4)
   glycogen, structure 2 (glycogenin-1,6-{7[1,4-Glc], 4[1,4-Glc]}) + 8 H2O => 8 D-glucose + glycogen, structure 4 (glycogenin-1,6-{2[1,4-Glc], [1,4-Glc]})  (extracellular space)

4. Oligo-1, 6-Glucosidase (Glygn4 -> Glygn5), Extracellular
   glycogen, structure 4 (glycogenin-1,6-{2[1,4-Glc], [1,4-Glc]}) + H2O => D-glucose + glycogen, structure 5 (glycogenin-2[1,4-Glc])  (extracellular space)

5. Glucoamylase, Extracellular (Glygn5 -> Malt)
   glycogen, structure 5 (glycogenin-2[1,4-Glc]) + H2O => Tyr-194 of apo-glycogenin protein (primer for glycogen synthesis) + Maltose  (extracellular space)

6. 1,4-beta-D-Glucan glucohydrolase, EC 3.2.1.21
   cellobiose + H2O => 2 D-glucose  (cytosol)
   Genes: ICO_RS17840

7. beta-glucosidase (methyl-alpha-D-glucoside), EC 3.2.1.21
   H2O + alpha-Methyl-D-glucoside <=> D-glucose + methanol  (cytosol)
   Genes: ICO_RS17840

8. beta-glucosidase, EC 3.2.1.21
   H2O + beta-Methylglucoside <=> D-glucose + methanol  (cytosol)
   Genes: ICO_RS17840

9. Sucrose:sucrose 1F-beta-D-fructosyltransferase
   2 Sucrose <=> 1F-beta-D-Fructosylsucrose + D-glucose  (cytosol)
   Genes: WP_016083572.1 or ICO_RS22525 or WP_016080041.1 or ICO_RS02465

10. Maltodextrin glucosidase (dextrin), EC 3.2.1.20
   Dextrin + 5 H2O => 6 D-glucose  (cytosol)
   Genes: WP_029443163.1 or ICO_RS19190

11. glycogen synthase (ADPGlc), EC 2.4.1.21
   ADP alpha-D-glucoside(2-) => ADP + Glycogen + H+  (cytosol)
   Genes: ICO_RS23455

12. glycogen phosphorylase
   Glycogen + phosphate => D-Glucose 1-phosphate  (cytosol)
   Genes: ICO_RS23450

13. 3 phospho D glyceroyl phosphate alpha D glucose 1 phosphate 6 phosphotransferase
   3-Phospho-D-glyceroyl phosphate + D-Glucose 1-phosphate => 3-Phospho-D-glycerate + Alpha-D-Glucose 1,6-bisphosphate  (cytosol)
   Genes: ICO_RS22060

14. Glucose-1-phosphate cytidylyltransferase (EC 2.7.7.33)
   CTP + D-Glucose 1-phosphate + H+ <=> CDPglucose + Diphosphate  (cytosol)
   Genes: ICO_RS15690 or WP_016080884.1

15. D Glucose 1 phosphate D glucose 1 phosphate 6 phosphotransferase irreversible
   2 D-Glucose 1-phosphate + H+ => Alpha-D-Glucose 1,6-bisphosphate + D-glucose  (cytosol)
   Genes: WP_016079918.1

16. Isomaltose 6-alpha-D-glucanohydrolase, EC 3.2.1.10
   H2O + Isomaltose, Brachiose => 2 D-glucose  (cytosol)
   Genes: ICO_RS19190 or WP_029443163.1

17. Maltodextrin glucosidase (maltoheptaose), EC 3.2.1.1
   H2O + maltoheptaose => D-glucose + Maltohexaose  (cytosol)
   Genes: WP_029443163.1 or ICO_RS19190

18. Maltodextrin glucosidase (maltohexaose), EC 3.2.1.1
   H2O + Maltohexaose => D-glucose + maltopentaose  (cytosol)
   Genes: ICO_RS19190 or WP_029443163.1

19. Maltodextrin glucosidase (maltopentaose), EC 3.2.1.1
   H2O + maltopentaose => D-glucose + Maltotetraose  (cytosol)
   Genes: WP_029443163.1 or ICO_RS19190

20. Maltodextrin glucosidase (maltotetraose), EC 3.2.1.1
   H2O + Maltotetraose => D-glucose + maltotriose  (cytosol)
   Genes: ICO_RS19190 or WP_029443163.1

21. Maltodextrin Glucosidase (Maltotriose), EC 3.2.1.20
   H2O + maltotriose => D-glucose + Maltose  (cytosol)
   Genes: WP_029443163.1 or ICO_RS19190

22. Alpha-Glucosidase, EC 3.2.1.20
   H2O + Maltose => 2 D-glucose  (cytosol)
   Genes: (ICO_RS19190 or WP_029443163.1) or (ICO_RS01570 or WP_016083681.1)

23. maltose O-acetyltransferase, EC 2.3.1.79
   Acetyl-CoA + Maltose <=> Acetyl-maltose + CoA  (cytosol)
   Genes: (ICO_RS15610 or ICO_RS22375 or ICO_RS14305 or WP_000845631.1) or (ICO_RS33185 or ICO_RS11735 or ICO_RS16300)

24. trehalose-6-phosphate hydrolase, EC 3.2.1.93
   H2O + alpha,alpha-Trehalose 6-phosphate => D-Glucose 6-phosphate + D-glucose  (cytosol)
   Genes: ICO_RS02630

Subsystem: Starch and sucrose metabolism